One subsystem of EcanceriGB1 (maureencarey/paradigm), a genome-scale metabolic model of an organism or community that the file does not name: 8 reactions.
The model file names no subsystems; reactions are grouped by the subsystem or pathway that their identifiers have in BiGG, VMH, KEGG or MetaCyc, so a group may be only a fragment of its pathway.

1. 3-hydroxyacyl-CoA dehydrogenase (3-oxotetradecanoyl-CoA), EC 1.1.1.35, 1.1.1.211
   3-Oxotetradecanoyl-CoA + H+ + Nicotinamide adenine dinucleotide - reduced => (S)-3-Hydroxytetradecanoyl-CoA + Nicotinamide adenine dinucleotide  (cytoplasm)

2. 3-hydroxyacyl-CoA dehydrogenase (3-oxohexadecanoyl-CoA), EC 1.1.1.35, 1.1.1.211
   3-Oxohexadecanoyl-CoA + H+ + Nicotinamide adenine dinucleotide - reduced => (S)-3-Hydroxyhexadecanoyl-CoA + Nicotinamide adenine dinucleotide  (cytoplasm)

3. 3-hydroxyacyl-CoA dehydrogenase (3-oxododecanoyl-CoA), EC 1.1.1.35, 1.1.1.211
   3-Oxododecanoyl-CoA + H+ + Nicotinamide adenine dinucleotide - reduced => (S)-3-Hydroxydodecanoyl-CoA + Nicotinamide adenine dinucleotide  (cytoplasm)

4. 3-hydroxyacyl-CoA dehydrogenase (3-oxodecanoyl-CoA), EC 1.1.1.35, 1.1.1.211
   3-Oxodecanoyl-CoA + H+ + Nicotinamide adenine dinucleotide - reduced => (S)-3-Hydroxydecanoyl-CoA + Nicotinamide adenine dinucleotide  (cytoplasm)

5. 3-hydroxyacyl-CoA dehydrogenase (3-oxohexanoyl-CoA), EC 1.1.1.35, 1.1.1.211
   3-Oxohexanoyl-CoA + H+ + Nicotinamide adenine dinucleotide - reduced => (S)-3-Hydroxyhexanoyl-CoA + Nicotinamide adenine dinucleotide  (cytoplasm)

6. 3-hydroxyacyl-CoA dehydrogenase (3-oxohexanoyl-CoA), EC 1.1.1.35, 1.1.1.211
   (S)-3-Hydroxyhexanoyl-CoA + Nicotinamide adenine dinucleotide => 3-Oxohexanoyl-CoA + H+ + Nicotinamide adenine dinucleotide - reduced  (cytoplasm)

7. 3-hydroxyacyl-CoA dehydrogenase (3-oxooctanoyl-CoA), EC 1.1.1.35, 1.1.1.211
   3-Oxooctanoyl-CoA + H+ + Nicotinamide adenine dinucleotide - reduced => (S)-3-Hydroxyoctanoyl-CoA + Nicotinamide adenine dinucleotide  (cytoplasm)

8. 3-hydroxyacyl-CoA dehydrogenase (3-oxooctanoyl-CoA), EC 1.1.1.35, 1.1.1.211
   (S)-3-Hydroxyoctanoyl-CoA + Nicotinamide adenine dinucleotide => 3-Oxooctanoyl-CoA + H+ + Nicotinamide adenine dinucleotide - reduced  (cytoplasm)

Subsystem: Membrane Lipid Metabolism